# Benzoate degradation - Hymenobacter sp. APR13
KEGG pathway hym00362
Organism: Hymenobacter sp. APR13 (Prokaryotes > Bacteria > Bacteroidota > Hymenobacter)
The steps and any description are KEGG's general ones. This genome's genes are matched to them by orthology.
Class: Metabolism > Xenobiotics biodegradation and metabolism

Reactions
Cyclohexane-1-carboxylate => trans-4-Hydroxycyclohexanecarboxylate. Cyclohexane-1-carboxylate + 2 Reduced ferredoxin + Oxygen + 2 H+ <=> trans-4-Hydroxycyclohexanecarboxylate + 2 Oxidized ferredoxin + H2O (R13327, EC 1.14.15.40). Catalysed by ferredoxin, 2Fe-2S: N008_05440, N008_05540, N008_12395.
2-Hydroxymuconate semialdehyde => 2-Hydroxymuconate. 2-Hydroxymuconate semialdehyde + NAD+ + H2O <=> 2-Hydroxymuconate + NADH + H+ (R02762, EC 1.2.1.85). Catalysed by aminomuconate-semialdehyde/2-hydroxymuconate-6-semialdehyde dehydrogenase: N008_07450.
3-Oxoadipyl-CoA => Succinyl-CoA + Acetyl-CoA. Succinyl-CoA + Acetyl-CoA <=> CoA + 3-Oxoadipyl-CoA (R00829, EC 2.3.1.16, 2.3.1.174). Catalysed by acetyl-CoA acyltransferase: N008_06010; 3-oxoadipyl-CoA thiolase: N008_07845.
3-Hydroxypimeloyl-CoA => 3-Oxopimeloyl-CoA. 3-Hydroxypimeloyl-CoA + NAD+ <=> 3-Oxopimeloyl-CoA + NADH + H+ (R05305, EC 1.1.1.35). Catalysed by 3-hydroxyacyl-CoA dehydrogenase: N008_06015.
3-Oxopimeloyl-CoA => Glutaryl-CoA. 3-Oxopimeloyl-CoA + CoA <=> Glutaryl-CoA + Acetyl-CoA (R05586, EC 2.3.1.16). Catalysed by acetyl-CoA acyltransferase: N008_06010.
Glutaryl-CoA => Crotonoyl-CoA. Glutaryl-CoA + Electron-transferring flavoprotein <=> Crotonoyl-CoA + Reduced electron-transferring flavoprotein + CO2 (R02488, EC 1.3.8.6). Catalysed by glutaryl-CoA dehydrogenase: N008_11995.
(S)-3-Hydroxybutanoyl-CoA => Acetoacetyl-CoA. (S)-3-Hydroxybutanoyl-CoA + NADP+ <=> Acetoacetyl-CoA + NADPH + H+ (R01976, EC 1.1.1.157). Catalysed by 3-hydroxybutyryl-CoA dehydrogenase: N008_07855, N008_18570.
Acetoacetyl-CoA => Acetyl-CoA. 2 Acetyl-CoA <=> CoA + Acetoacetyl-CoA (R00238, EC 2.3.1.16, 2.3.1.9). Catalysed by acetyl-CoA C-acetyltransferase: N008_19820; acetyl-CoA acyltransferase: N008_06010.
